One subsystem of iCN718 strain model 470.2669, a genome-scale metabolic model of Acinetobacter baumannii strain 470.2669: 5 reactions and 7 genes.

1. Beta-Aminopropion aldehyde NAD+ oxidoreductase
   Beta-Aminopropion aldehyde + H2O + Nicotinamide adenine dinucleotide → Beta-Alanine + 2 H+ + Nicotinamide adenine dinucleotide - reduced  (cytosol)
   Genes: ABAYE1028 or ABAYE1460 or ABAYE2333 or ABAYE2837

2. B alanine pyruvate aminotransferase, EC 2.6.1.18
   Beta-Alanine + Pyruvate ⇌ L-Alanine + Malonate semialdehyde  (cytosol)
   Genes: ABAYE1295

3. ALAB
   2-Oxoglutarate + Beta-Alanine ⇌ L-Glutamate + All-trans-Octaprenyl diphosphate  (cytosol)

4. Aspartate 1-decarboxylase, EC 4.1.1.11, 4.1.1.15
   L-Aspartate + H+ → Beta-Alanine + CO2  (cytosol)
   Genes: ABAYE2984

5. CAO
   1 3 Diaminopropane + O2 ⇌ 3 Aminopropanal + Hydrogen peroxide + Ammonium  (cytosol)
   Genes: tynA [ABAYE1710]

Genes: ABAYE1028, ABAYE1460, ABAYE2333, ABAYE2837, ABAYE1295, ABAYE2984, tynA

Subsystem: beta-Alanine metabolism